KBase model GCF_000447675.1: genome-scale metabolic model of Treponema pedis str. T A4

The model has 911 reactions, 918 metabolites and 442 genes. Metabolites by compartment: cytosol 828, extracellular space 90.
The model file names no subsystems; reactions are grouped by the subsystem or pathway that their identifiers have in BiGG, VMH, KEGG or MetaCyc, so a group may be only a fragment of its pathway.

Subsystems (reactions, genes):
- Reactions with no subsystem: 188, 136
- Exchange and demand reactions: 92, 0
- Glycerophospholipid metabolism: 64, 8
- Transport: 53, 63
- Purine metabolism: 48, 32
- Pyrimidine metabolism: 38, 28
- Porphyrin and chlorophyll metabolism: 31, 15
- Transport, Inner Membrane: 30, 31
- Fatty acid biosynthesis: 22, 8
- Lipopolysaccharide biosynthesis: 16, 0
- Pantothenate and CoA biosynthesis: 14, 4
- Glycolysis / Gluconeogenesis: 14, 14
- Glycine, serine and threonine metabolism: 13, 13
- Nicotinate and nicotinamide metabolism: 13, 11
- Ubiquinone and other terpenoid-quinone biosynthesis: 13, 2
- Terpenoid backbone biosynthesis: 12, 9
- Amino sugar and nucleotide sugar metabolism: 11, 13
- Phenylalanine, tyrosine and tryptophan biosynthesis: 11, 6
- Alanine, aspartate and glutamate metabolism: 11, 7
- Lipopolysaccharide Biosynthesis / Recycling: 10, 0
- Arginine and proline metabolism: 9, 3
- Riboflavin metabolism: 9, 1
- Cysteine and methionine metabolism: 8, 7
- Inorganic Ion Transport and Metabolism: 8, 8
- One carbon pool by folate: 8, 5
- Valine, leucine and isoleucine degradation: 8, 0
- Folate biosynthesis: 6, 3
- Streptomycin biosynthesis: 6, 7
- Starch and sucrose metabolism: 6, 3
- Cofactor and Prosthetic Group Biosynthesis: 6, 5
- Pentose phosphate pathway: 6, 6
- Peptidoglycan biosynthesis: 5, 3
- Histidine metabolism: 5, 5
- Glyoxylate and dicarboxylate metabolism: 5, 5
- Pyruvate metabolism: 5, 7
- Lysine biosynthesis: 5, 0
- Alternate Carbon Metabolism: 4, 2
- Tryptophan metabolism: 4, 2
- Vitamin B6 metabolism: 3, 4
- Propanoate metabolism: 3, 3
- D-Glutamine and D-glutamate metabolism: 3, 3
- Glutathione metabolism: 3, 4
- Glycerolipid metabolism: 3, 3
- Thiamine metabolism: 3, 1
- beta-Alanine metabolism: 3, 1
- Fatty Acid Degradation: 3, 0
- Taurine and hypotaurine metabolism: 2, 2
- Transport, Vacuolar: 2, 2
- Phenylalanine metabolism: 2, 1
- Carbon fixation in photosynthetic organisms: 2, 2
- Lysine degradation: 2, 1
- Galactose metabolism: 2, 3
- Citric Acid Cycle: 2, 1
- Butanoate metabolism: 2, 3
- D-Alanine metabolism: 2, 1
- Transport, extracellular: 2, 2
- Citrate cycle (TCA cycle): 2, 2
- long-chain fatty acid activation: 2, 2
- Pentose and glucuronate interconversions: 2, 1
- Synthesis and degradation of ketone bodies: 2, 0
- Nitrogen metabolism: 2, 0
- Lipid A-core biosynthesis (E. coli K-12): 2, 0
- superpathway of chorismate metabolism: 2, 0
- Valine, leucine and isoleucine biosynthesis: 2, 0
- Purine and Pyrimidine Biosynthesis: 1, 1
- Oxidative Phosphorylation: 1, 3
- Teichoic acid biosynthesis: 1, 2
- Lipoic acid metabolism: 1, 1
- superoxide radicals degradation: 1, 1
- Methane metabolism: 1, 1
- rubber biosynthesis: 1, 1
- ophiobolin F biosynthesis: 1, 2
- enterobacterial common antigen biosynthesis: 1, 1
- aerobic respiration I (cytochrome c): 1, 1
- Quinone Biosynthesis: 1, 2
- Selenocompound metabolism: 1, 1
- Carbon fixation pathways in prokaryotes: 1, 1
- Channel-type facilitator: 1, 4
- Nucleotide Metabolism: 1, 1
- arsenic detoxification (mammals): 1, 1
- superpathway of histidine, purine, and pyrimidine biosynthesis: 1, 1
- Transport, Outer Membrane Porin: 1, 1
- Fructose and mannose metabolism: 1, 1
- Fatty acid activation: 1, 2
- hydrogen oxidation III (anaerobic, NADP): 1, 0
- Valine, leucine, and isoleucine metabolism: 1, 0
- Toluene degradation: 1, 0
- L-leucine degradation I: 1, 0
- L-lysine biosynthesis I: 1, 0
- Proline Metabolism: 1, 0
- D-arabinose degradation II: 1, 0
- trehalose biosynthesis I: 1, 0
- Nucleotide Salvage Pathway: 1, 0
- Sulfur metabolism: 1, 0
- Cofactor Metabolism: 1, 0
- superpathway of branched chain amino acid biosynthesis: 1, 0
- UTP and CTP dephosphorylation II: 1, 0
- Threonine and Lysine Metabolism: 1, 0

Biomass reaction GramNegativeBiomass auto biomass: 35.5403 H2O + 40.1102 ATP + 0.00309647 NAD + 0.00309647 NADP + 0.00309647 CoA + 0.00309647 FAD + 0.00309647 Pyridoxal phosphate + 0.00309647 S-Adenosyl-L-methionine + 0.219088 L-Glutamate + 0.00309647 Heme + 0.00309647 Mn2+ + 0.50987 Glycine + 0.00309647 Zn2+ + 0.427934 L-Alanine + 0.135407 GTP + 0.285438 L-Lysine + 0.200831 L-Aspartate + 0.00309647 GSH + 0.00309647 Sulfate + 0.246697 L-Arginine + 0.0841036 CTP + 0.219088 L-Glutamine + 0.179456 L-Serine + 0.00309647 TPP + 0.00309647 Cu2+ + 0.127801 L-Methionine + 0.0908319 UTP + 0.00309647 Ca2+ + 0.0472019 L-Tryptophan + 0.154519 L-Phenylalanine + 0.120677 L-Tyrosine + 0.0761465 L-Cysteine + 0.00309647 Tetrahydrofolate + 0.00309647 Cl- + 0.375389 L-Leucine + 0.0202208 dATP + 0.00309647 Putrescine + 0.0792636 L-Histidine + 0.184355 L-Proline + 0.200831 L-Asparagine + 0.00309647 Co2+ + 0.352233 L-Valine + 0.211073 L-Threonine + 0.00309647 Calomide + 0.00309647 10-Formyltetrahydrofolate + 0.00309647 K+ + 0.00309647 Riboflavin + 0.0118249 dGTP + 0.00309647 Mg + 0.00309647 Spermidine + 0.241799 L-Isoleucine + 0.00309647 5-Methyltetrahydrofolate + 0.0118249 dCTP + 0.0202208 TTP + 0.00309647 Siroheme + 0.0250106 Bactoprenyl diphosphate + 0.00309647 Fe2+ + 0.00309647 fe3 + 0.00309647 ACP + 0.00309647 2-Demethylmenaquinone 8 + 0.0250106 core oligosaccharide lipid A + 0.00309647 Menaquinone 8 + 0.010648 phosphatidylethanolamine dioctadecanoyl + 0.010648 Phosphatidylglycerol dioctadecanoyl + 0.00309647 Ubiquinone-8 + 0.0250106 Peptidoglycan polymer (n subunits) + 0.010648 Diisoheptadecanoylphosphatidylethanolamine + 0.010648 Dianteisoheptadecanoylphosphatidylethanolamine + 0.010648 Diisoheptadecanoylphosphatidylglycerol + 0.010648 Dianteisoheptadecanoylphosphatidylglycerol + 0.010648 Stearoylcardiolipin (B. subtilis) + 0.010648 Isoheptadecanoylcardiolipin (B. subtilis) + 0.010648 Anteisoheptadecanoylcardiolipin (B. subtilis) + Protein biosynthesis + DNA replication + RNA transcription => 40 ADP + 39.9969 Phosphate + 0.484609 PPi + 40 H+ + 0.00309647 Dimethylbenzimidazole + 0.00309647 Cobinamide + Biomass + 0.00309647 apo-ACP + 0.0250106 Peptidoglycan polymer (n-1 subunits)